Citrate cycle (TCA cycle) in Shewanella baltica (strain OS223)
Subsystem of Path2Models BMID000000141996, a genome-scale metabolic model of Shewanella baltica (strain OS223). It holds 26 reactions and 50 genes.
The model assigns no subsystems; reactions are grouped by the KEGG pathway of their KEGG reaction, so a group may be only a fragment of its pathway. Arrows are two-way because the pipeline did not curate directions.

- H(+) + oxalatosuccinate(3-) <=> CO(2) + 2-oxoglutarate in the intracellular. oxalosuccinate carboxy-lyase (2-oxoglutarate-forming) (EC 1.1.1.41, 1.1.1.42, 4.1.1.-), encoded by Sbal223_1876 or Sbal223_2992 or MetaCyc_GJ6Y_1896_MONOMER or MetaCyc_GJ6Y_1953_MONOMER.
- 2 H(+) + 2-oxoglutarate + Thiamine diphosphate <=> CO(2) + 3-Carboxy-1-hydroxypropyl-ThPP in the intracellular. R00621 (EC 1.2.4.2), encoded by Sbal223_1836 or Sbal223_1837 or Sbal223_3854.
- [Dihydrolipoyllysine-residue succinyltransferase] S-succinyldihydrolipoyllysine + Thiamine diphosphate <=> 3-Carboxy-1-hydroxypropyl-ThPP + Enzyme N6-(lipoyl)lysine in the intracellular. R03316 (EC 1.2.4.2), encoded by Sbal223_1836 or Sbal223_1837 or Sbal223_3854.
- H(+) + [Dihydrolipoyllysine-residue acetyltransferase] S-acetyldihydrolipoyllysine + Thiamine diphosphate <=> 2-Hydroxyethyl-ThPP + Enzyme N6-(lipoyl)lysine in the intracellular. R03270 (EC 1.2.4.1), encoded by Sbal223_3856 or Sbal223_3854 or Sbal223_3855.
- H(+) + H(+) + pyruvate + Thiamine diphosphate <=> CO(2) + 2-Hydroxyethyl-ThPP in the intracellular. pyruvate:thiamin diphosphate acetaldehydetransferase (decarboxylating) (EC 1.2.4.1, 2.2.1.6, 4.1.1.1), encoded by Sbal223_3856 or Sbal223_1404 or Sbal223_1972 or Sbal223_1973 or Sbal223_3933 or Sbal223_3934 or Sbal223_3854 or Sbal223_3855 or MetaCyc_GJ6Y_3971_MONOMER.
- CO(2) + ADP + phosphoenolpyruvate <=> ATP + oxaloacetate in the intracellular. ATP:oxaloacetate carboxy-lyase (transphosphorylating;phosphoenolpyruvate-forming) (EC 4.1.1.49), encoded by Sbal223_0148 or Sbal223_4015 or MetaCyc_GJ6Y_152_MONOMER.
- H2O + acetyl-CoA(4-) + oxaloacetate <=> H(+) + CoA + citrate in the intracellular. acetyl-CoA:oxaloacetate C-acetyltransferase (thioester-hydrolysing) (EC 2.3.3.1, 2.3.3.3, 4.1.3.7), encoded by Sbal223_1831 or MetaCyc_GJ6Y_1908_MONOMER.
- H2O + cis-aconitate(3-) <=> citrate in the intracellular. citrate hydro-lyase (cis-aconitate-forming) (EC 4.2.1.3, 4.2.1.4), encoded by Sbal223_3848 or Sbal223_3947 or MetaCyc_GJ6Y_3963_MONOMER or MetaCyc_GJ6Y_4066_MONOMER.
- CoA + citrate + ATP <=> acetyl-CoA(4-) + oxaloacetate + ADP + phosphate in the intracellular. acetyl-CoA:oxaloacetate C-acetyltransferase [(pro-S)-carboxymethyl-forming, ADP-phosphorylating] (EC 2.3.3.8, 4.1.3.6), encoded by Sbal223_1831.
- dihydrolipoylprotein + acetyl-CoA(4-) <=> CoA + [Dihydrolipoyllysine-residue acetyltransferase] S-acetyldihydrolipoyllysine in the intracellular. acetyl-CoA:enzyme N6-(dihydrolipoyl)lysine S-acetyltransferase (EC 2.3.1.12), encoded by Sbal223_3855 or Sbal223_3854 or Sbal223_3856.
- H(+) + CO(2) + reduced ferredoxin + acetyl-CoA(4-) <=> CoA + oxidized ferredoxin + pyruvate in the intracellular. pyruvate:ferredoxin 2-oxidoreductase (CoA-acetylating) (EC 1.2.7.-, 1.2.7.1), encoded by Sbal223_1694 or Sbal223_3854 or Sbal223_3855 or Sbal223_3856.
- 2 H(+) + CO(2) + 2 reduced ferredoxin + succinyl-CoA(5-) <=> CoA + 2 oxidized ferredoxin + 2-oxoglutarate in the intracellular. 2-oxoglutarate:ferredoxin oxidoreductase (decarboxylating) (EC 1.2.7.3), encoded by Sbal223_1836 or Sbal223_1837 or Sbal223_3854.
- NAD(+) + isocitrate(3-) <=> NADH(2-) + CO(2) + 2-oxoglutarate in the intracellular. Isocitrate:NAD+ oxidoreductase (decarboxylating) (EC 1.1.1.286, 1.1.1.41), encoded by Sbal223_2992 or Sbal223_1876.
- H(+) + oxaloacetate + GTP <=> CO(2) + GDP(2-) + phosphoenolpyruvate in the intracellular. GTP:oxaloacetate carboxy-lyase (adding GTP;phosphoenolpyruvate-forming) (EC 4.1.1.32), encoded by Sbal223_0148 or Sbal223_4015.
- H(+) + CO(2) + phosphoenolpyruvate + IDP <=> ITP(3-) + oxaloacetate in the intracellular. ITP:oxaloacetate carboxy-lyase (adding ITP; phosphoenolpyruvate-forming) (EC 4.1.1.32, 4.1.1.49), encoded by Sbal223_0148 or Sbal223_4015.
- H(+) + phosphate + IDP + succinyl-CoA(5-) <=> CoA + succinate(2-) + ITP(3-) in the intracellular. Succinate:CoA ligase (IDP-forming) (EC 6.2.1.4), encoded by Sbal223_1838 or Sbal223_1839.
- ADP + phosphate + succinyl-CoA(5-) <=> CoA + succinate(2-) + ATP in the intracellular. Succinate:CoA ligase (ADP-forming) (EC 6.2.1.4, 6.2.1.5), encoded by Sbal223_1838 or Sbal223_1839.
- H(+) + CoA + succinate(2-) + GTP <=> GDP(2-) + phosphate + succinyl-CoA(5-) in the intracellular. Succinate:CoA ligase (GDP-forming) (EC 6.2.1.4), encoded by Sbal223_1838 or Sbal223_1839.
- dihydrolipoylprotein + succinyl-CoA(5-) <=> CoA + [Dihydrolipoyllysine-residue succinyltransferase] S-succinyldihydrolipoyllysine in the intracellular. succinyl-CoA:enzyme N6-(dihydrolipoyl)lysine S-succinyltransferase (EC 2.3.1.61), encoded by Sbal223_1837 or Sbal223_1836 or Sbal223_3854.
- succinate(2-) + Ubiquinone <=> Ubiquinol + fumarate(2-) in the intracellular. Succinate:ubiquinone oxidoreductase (EC 1.3.5.1), encoded by Sbal223_0636 or Sbal223_0637 or Sbal223_0638 or Sbal223_1832 or Sbal223_1833 or Sbal223_1834 or Sbal223_1835 or Sbal223_3433 or Sbal223_3882 or Sbal223_3883 or Sbal223_3884 or Sbal223_3885.
- H2O + fumarate(2-) <=> (S)-malate in the intracellular. (S)-malate hydro-lyase (fumarate-forming) (EC 4.2.1.2), encoded by Sbal223_0542 or Sbal223_2375 or MetaCyc_GJ6Y_560_MONOMER.
- H(+) + NADH(2-) + oxaloacetate <=> NAD(+) + (S)-malate in the intracellular. (S)-malate:NAD+ oxidoreductase (EC 1.1.1.299, 1.1.1.37, 1.1.1.38), encoded by Sbal223_3627 or MetaCyc_GJ6Y_1421_MONOMER.
- H(+) + NADH(2-) + Enzyme N6-(lipoyl)lysine <=> dihydrolipoylprotein + NAD(+) in the intracellular. enzyme N6-(dihydrolipoyl)lysine:NAD+ oxidoreductase (EC 1.8.1.4), encoded by Sbal223_3854 or Sbal223_1836 or Sbal223_1837 or Sbal223_2233 or Sbal223_2234 or Sbal223_2235 or Sbal223_3855 or Sbal223_3856.
- pyruvate + ATP + bicarbonate <=> H(+) + oxaloacetate + ADP + phosphate in the intracellular. Pyruvate:carbon-dioxide ligase (ADP-forming) (EC 6.4.1.1), encoded by Sbal223_3265 or Sbal223_3266 or Sbal223_3267.
- H(+) + oxalatosuccinate(3-) + NADPH <=> NADP(+) + isocitrate(3-) in the intracellular. Isocitrate:NADP+ oxidoreductase (EC 1.1.1.42), encoded by Sbal223_1876 or Sbal223_2992.
- H2O + cis-aconitate(3-) <=> isocitrate(3-) in the intracellular. isocitrate hydro-lyase (cis-aconitate-forming) (EC 4.2.1.3), encoded by Sbal223_3848 or Sbal223_3947.

Genes: Sbal223_3856, Sbal223_1404, Sbal223_1972, Sbal223_1973, Sbal223_3933, Sbal223_3934, Sbal223_3854, Sbal223_3855, MetaCyc_GJ6Y_3971_MONOMER, Sbal223_1836, Sbal223_1837, Sbal223_2233, Sbal223_2234, Sbal223_2235, Sbal223_0148, Sbal223_4015, MetaCyc_GJ6Y_152_MONOMER, Sbal223_1838, Sbal223_1839, Sbal223_1876, Sbal223_2992, MetaCyc_GJ6Y_1896_MONOMER, MetaCyc_GJ6Y_1953_MONOMER, Sbal223_0542, Sbal223_2375, MetaCyc_GJ6Y_560_MONOMER, Sbal223_3848, Sbal223_3947, MetaCyc_GJ6Y_3963_MONOMER, MetaCyc_GJ6Y_4066_MONOMER, Sbal223_1831, MetaCyc_GJ6Y_1908_MONOMER, Sbal223_3627, MetaCyc_GJ6Y_1421_MONOMER, Sbal223_1694, Sbal223_3265, Sbal223_3266, Sbal223_3267, Sbal223_0636, Sbal223_0637, Sbal223_0638, Sbal223_1832, Sbal223_1833, Sbal223_1834, Sbal223_1835, Sbal223_3433, Sbal223_3882, Sbal223_3883, Sbal223_3884, Sbal223_3885